One subsystem of blankName (bsc-life/mteapy), a genome-scale metabolic model of Homo sapiens: 12 reactions and 15 genes.

- H+ + heptadecanoyl-CoA + malonyl-CoA -> 3-oxononadecanoyl-CoA + CO2 + CoA in the cytosol. MAR02259 (EC 2.3.1.199), encoded by ELOVL5 or ELOVL1 or ELOVL4 or ELOVL3 or ELOVL7 or ELOVL6 or ELOVL2. PMID 10479480.
- 3-oxononadecanoyl-CoA + H+ + NADPH -> 3-hydroxynonadecanoyl-CoA + NADP+ in the cytosol. MAR02260 (EC 1.1.1.330), encoded by HSD17B12. PMID 10479480.
- 3-hydroxynonadecanoyl-CoA -> (2E)-nonadecenoyl-CoA + H2O in the cytosol. MAR02261 (EC 4.2.1.134), encoded by HACD3 or HIGD2A or HACD1 or HACD4 or HACD2. PMID 10479480.
- (2E)-nonadecenoyl-CoA + H+ + NADPH -> NADP+ + nonadecanoyl-CoA in the cytosol. MAR02262 (EC 1.3.1.93), encoded by TECR or TECRL. PMID 10479480.
- H+ + malonyl-CoA + nonadecanoyl-CoA -> 3-oxoheneicosanoyl-CoA + CO2 + CoA in the cytosol. MAR02263 (EC 2.3.1.199), encoded by ELOVL5 or ELOVL1 or ELOVL4 or ELOVL3 or ELOVL7 or ELOVL6 or ELOVL2. PMID 10479480.
- 3-oxoheneicosanoyl-CoA + H+ + NADPH -> 3-hydroxyheneicosanoyl-CoA + NADP+ in the cytosol. MAR02264 (EC 1.1.1.330), encoded by HSD17B12. PMID 10479480.
- 3-hydroxyheneicosanoyl-CoA -> (2E)-heneicosenoyl-CoA + H2O in the cytosol. MAR02265 (EC 4.2.1.134), encoded by HACD3 or HIGD2A or HACD1 or HACD4 or HACD2. PMID 10479480.
- (2E)-heneicosenoyl-CoA + H+ + NADPH -> heneicosanoyl-CoA + NADP+ in the cytosol. MAR02266 (EC 1.3.1.93), encoded by TECR or TECRL. PMID 10479480.
- H+ + heneicosanoyl-CoA + malonyl-CoA -> 3-oxotricosanoyl-CoA + CO2 + CoA in the cytosol. MAR02267 (EC 2.3.1.199), encoded by ELOVL5 or ELOVL1 or ELOVL4 or ELOVL3 or ELOVL7 or ELOVL6 or ELOVL2. PMID 10479480.
- 3-oxotricosanoyl-CoA + H+ + NADPH -> 3-hydroxytricosanoyl-CoA + NADP+ in the cytosol. MAR02268 (EC 1.1.1.330), encoded by HSD17B12. PMID 10479480.
- 3-hydroxytricosanoyl-CoA -> (2E)-tricosenoyl-CoA + H2O in the cytosol. MAR02269 (EC 4.2.1.134), encoded by HACD3 or HIGD2A or HACD1 or HACD4 or HACD2. PMID 10479480.
- (2E)-tricosenoyl-CoA + H+ + NADPH -> NADP+ + tricosanoyl-CoA in the cytosol. MAR02270 (EC 1.3.1.93), encoded by TECR. PMID 10479480.

Genes: ELOVL5, ELOVL1, ELOVL4, ELOVL3, ELOVL7, ELOVL6, ELOVL2, HSD17B12, HACD3, HIGD2A, HACD1, HACD4, HACD2, TECR, TECRL

Subsystem: Fatty acid elongation (odd-chain)